One subsystem of Path2Models BMID000000142789, a genome-scale metabolic model of Streptococcus mutans GS-5: 3 reactions and 3 genes.
The model assigns no subsystems; reactions are grouped by the KEGG pathway of their KEGG reaction, so a group may be only a fragment of its pathway. Arrows are two-way because the pipeline did not curate directions.

1. 4-Carboxymuconolactone carboxy-lyase, EC 4.1.1.44
   H(+) + 2-(carboxylatomethyl)-5-oxo-2,5-dihydro-2-furoate(2-) <=> CO(2) + 5-oxo-4,5-dihydro-2-furylacetate  (intracellular)
   Genes: SMUGS5_03005

2. acetaldehyde:NAD+ oxidoreductase (CoA-acetylating), EC 1.2.1.10
   H(+) + NADH(2-) + acetyl-CoA(4-) <=> CoA + acetaldehyde + NAD(+)  (intracellular)
   Genes: SMUGS5_00630

3. R03966, EC 5.3.2.-, 5.3.2.6
   (3E)-2-oxohex-3-enedioate <=> (3E)-2-oxohex-3-enedioate  (intracellular)
   Genes: SMUGS5_04805

Subsystem: Benzoate degradation